Starch and sucrose metabolism - Rhodococcus pyridinivorans TG9
KEGG pathway rby00500
Organism: Rhodococcus pyridinivorans TG9 (Prokaryotes > Bacteria > Actinomycetota > Rhodococcus)
Genes are placed on KEGG's reference pathway by orthology. The organism may not use every step.
Class: Metabolism > Carbohydrate metabolism

Glycogen biosynthesis, glucose-1P => glycogen/starch (module M00854, complete in this genome):
Step 1: D-Glucose 1-phosphate => UDP-glucose. UTP + D-Glucose 1-phosphate <=> Diphosphate + UDP-glucose (R00289, EC 2.7.7.9). Catalysed by UTP--glucose-1-phosphate uridylyltransferase: CEJ39_21750, CEJ39_07835.
Step 2: UDP-glucose => Amylose. UDP-glucose + Amylose <=> UDP + Amylose (R00292, EC 2.4.1.11). Catalysed by glycogen synthase: CEJ39_17820.
Step 3: From the substrate of step 1: D-Glucose 1-phosphate => ADP-glucose. ATP + D-Glucose 1-phosphate <=> Diphosphate + ADP-glucose (R00948, EC 2.7.7.27). Catalysed by glucose-1-phosphate adenylyltransferase: glgC (CEJ39_09130).
Step 4: ADP-glucose => Amylose. Reaction R02421. No gene is listed for this step.
Step 5: Amylose <=> Starch (R02110, EC 2.4.1.18). Catalysed by 1,4-alpha-glucan branching enzyme: CEJ39_10690; 1,4-alpha-glucan branching enzyme: CEJ39_17815.

Trehalose biosynthesis, D-glucose-1P => trehalose (module M00565, partly present):
Step 1: D-Glucose 1-phosphate => ADP-glucose. Reaction R00948 (glgC), as in step 3 of module M00854.
Step 2: ADP-glucose => Amylose. Reaction R02421. No gene is listed for this step.
Step 3: Amylose => Starch. Reaction R02110 (CEJ39_10690, CEJ39_17815), as in step 5 of module M00854.
Step 4: Starch => Maltodextrin. Starch + n H2O <=> (n+1) Maltodextrin (R11261, EC 3.2.1.68). Catalysed by isoamylase: glgX (CEJ39_17870), glgX (CEJ39_16245).
Step 5: Maltodextrin <=> 1-alpha-D-[(1->4)-alpha-D-Glucosyl](n-1)-alpha-D-glucopyranoside (R01824, EC 5.4.99.15). Catalysed by (1->4)-alpha-D-glucan 1-alpha-D-glucosylmutase: treY (CEJ39_16250).
Step 6: 1-alpha-D-[(1->4)-alpha-D-Glucosyl](n-1)-alpha-D-glucopyranoside => alpha,alpha-Trehalose. 1-alpha-D-[(1->4)-alpha-D-Glucosyl](n-1)-alpha-D-glucopyranoside + H2O <=> alpha,alpha-Trehalose + Maltodextrin (R11256, EC 3.2.1.141). Catalysed by maltooligosyltrehalose trehalohydrolase: treZ (CEJ39_16285).

Glycogen degradation, glycogen => glucose-6P (module M00855, partly present):
Step 1: Starch => D-Glucose 1-phosphate. Starch + Orthophosphate <=> Amylose + D-Glucose 1-phosphate (R02111, EC 2.4.1.1). Catalysed by glycogen phosphorylase: CEJ39_10700; 4-alpha-glucanotransferase: malQ (CEJ39_10205).
Step 2: D-Glucose 1-phosphate <=> D-Glucose 6-phosphate (R08639, EC 5.4.2.2). Catalysed by phosphoglucomutase: CEJ39_18130.

Further reactions:
D-Glucose => D-Glucose 6-phosphate. ATP + D-Glucose <=> ADP + D-Glucose 6-phosphate (R00299, EC 2.7.1.2). Catalysed by glucokinase: CEJ39_22460, CEJ39_16535.
alpha,alpha-Trehalose => D-Glucose. alpha,alpha-Trehalose + H2O <=> 2 D-Glucose (R00010, EC 3.2.1.28). Catalysed by alpha,alpha-trehalase: CEJ39_17450.
D-Glucose 6-phosphate <=> D-Fructose 6-phosphate (R00771, EC 5.3.1.9). Catalysed by glucose-6-phosphate isomerase: CEJ39_22920.
UDP-glucose + D-Glucose 6-phosphate => alpha,alpha'-Trehalose 6-phosphate. UDP-glucose + alpha-D-Glucose 6-phosphate <=> UDP + alpha,alpha'-Trehalose 6-phosphate (R02737, EC 2.4.1.15). Catalysed by trehalose 6-phosphate synthase: CEJ39_20580, CEJ39_05895.
alpha,alpha'-Trehalose 6-phosphate => alpha,alpha-Trehalose. alpha,alpha'-Trehalose 6-phosphate + H2O <=> alpha,alpha-Trehalose + Orthophosphate (R02778, EC 3.1.3.12). Catalysed by trehalose 6-phosphate phosphatase: otsB (CEJ39_14685).
D-Glucose 1-phosphate + ADP-glucose => alpha-Maltose 1-phosphate. ADP-glucose + D-Glucose 1-phosphate <=> ADP + alpha-Maltose 1-phosphate (R11530, EC 2.4.1.342). Catalysed by alpha-maltose-1-phosphate synthase: CEJ39_09125.
alpha-Maltose 1-phosphate => Amylose. alpha-Maltose 1-phosphate + Amylose(n) <=> Orthophosphate + Amylose(n+2) (R09994, EC 2.4.99.16). Catalysed by starch synthase (maltosyl-transferring): CEJ39_10695.
Cellobiose => D-Glucose. Cellobiose + H2O <=> 2 D-Glucose (R00306, EC 3.2.1.21). Catalysed by beta-glucosidase: CEJ39_09695.
Cellodextrin => Cellobiose + D-Glucose. Cellodextrin + (n-2) H2O <=> (n-2) D-Glucose + Cellobiose (R02887, EC 3.2.1.21). Catalysed by beta-glucosidase: CEJ39_09695.
Starch <=> Dextrin + Maltose (R02112, EC 3.2.1.1). Catalysed by maltose alpha-D-glucosyltransferase / alpha-amylase: treS (CEJ39_06795).
Maltose => D-Glucose. Maltose + H2O <=> 2 D-Glucose (R00028, EC 3.2.1.20). Catalysed by alpha-glucosidase: CEJ39_11085.
Maltose <=> alpha,alpha-Trehalose (R01557, EC 5.4.99.16). Catalysed by maltose alpha-D-glucosyltransferase / alpha-amylase: treS.
Maltose => D-Glucose + Amylose. Amylose + n D-Glucose <=> n Maltose (R05196, EC 2.4.1.25). Catalysed by 4-alpha-glucanotransferase: malQ.
Maltose => alpha-Maltose 1-phosphate. ATP + Maltose <=> ADP + alpha-Maltose 1-phosphate (R09945, EC 2.7.1.175). Catalysed by maltokinase: CEJ39_06790.
Maltodextrin => Maltose. Maltodextrin + H2O <=> Maltose (R11262, EC 3.2.1.1). Catalysed by maltose alpha-D-glucosyltransferase / alpha-amylase: treS.
Sucrose => D-Glucose + D-Fructose. Sucrose + H2O <=> D-Fructose + D-Glucose (R00801, EC 3.2.1.20). Catalysed by alpha-glucosidase: CEJ39_11085.
D-Fructose => D-Fructose 6-phosphate. ATP + D-Fructose <=> ADP + D-Fructose 6-phosphate (R00760, EC 2.7.1.4). Catalysed by fructokinase: CEJ39_08730.
beta-D-Glucoside => D-Glucose. beta-D-Glucoside + H2O <=> D-Glucose + ROH (R03527, EC 3.2.1.21). Catalysed by beta-glucosidase: CEJ39_09695.

Modules complete in this genome:
Glycogen biosynthesis, glucose-1P => glycogen/starch (M00854)
